One subsystem of SRR9220738.asm1 (Gibbons-Lab/2021_microbiome_course_data), a genome-scale metabolic model of an organism or community that the file does not name: 80 reactions and 1 gene.
The model file names no subsystems; reactions are grouped by the subsystem or pathway that their identifiers have in BiGG, VMH, KEGG or MetaCyc, so a group may be only a fragment of its pathway.

reaction | equation | compartment | EC | gene rule | PMID
3AMP transport via diffusion (extracellular to periplasm) | 3 AMP [extracellular space] <-> 3 AMP [periplasm] | several | - | - | -
3CMP transport via diffusion (extracellular to periplasm) | 3 CMP [extracellular space] <-> 3 CMP [periplasm] | several | - | - | -
3GMP transport via diffusion (extracellular to periplasm) | Guanosine 3 phosphate [extracellular space] <-> Guanosine 3 phosphate [periplasm] | several | - | - | -
3UMP transport via diffusion (extracellular to periplasm) | 3 UMP [extracellular space] <-> 3 UMP [periplasm] | several | - | - | -
4-aminobutyrate transport via diffusion (extracellular to periplasm) | 4-Aminobutanoate [extracellular space] <-> 4-Aminobutanoate [periplasm] | several | - | - | -
N-Acetyl-D-glucosamine transport via diffusion (extracellular to periplasm) | N-Acetyl-D-glucosamine [extracellular space] <-> N-Acetyl-D-glucosamine [periplasm] | several | - | - | -
Adenine transport via diffusion (extracellular to periplasm) | Adenine [extracellular space] <-> Adenine [periplasm] | several | - | - | -
Alpha-ketoglutarate transport via diffusion (extracellular to periplasm) | 2-Oxoglutarate [extracellular space] <-> 2-Oxoglutarate [periplasm] | several | - | - | -
L-alanine transport via diffusion (extracellular to periplasm) | L-Alanine [extracellular space] <-> L-Alanine [periplasm] | several | - | - | -
AMP transport via diffusion (extracellular to periplasm) | AMP [extracellular space] <-> AMP [periplasm] | several | - | - | -
GlcNAc-anhMurNAc transport via diffusion (extracellular to periplasm) | N-Acetyl-D-glucosamine(anhydrous)N-Acetylmuramic acid [extracellular space] <-> N-Acetyl-D-glucosamine(anhydrous)N-Acetylmuramic acid [periplasm] | several | - | - | -
L-arginine transport via diffusion (extracellular to periplasm) | L-Arginine [extracellular space] <-> L-Arginine [periplasm] | several | - | - | -
L-asparagine transport via diffusion (extracellular to periplasm) | L-Asparagine [extracellular space] <-> L-Asparagine [periplasm] | several | - | - | -
Beta-alanine transport via diffusion (extracellular to periplasm) | Beta-Alanine [extracellular space] <-> Beta-Alanine [periplasm] | several | - | - | -
Cadmium (Cd+2) transport via diffusion (extracellular to periplasm) | Cadmium [extracellular space] <-> Cadmium [periplasm] | several | - | - | -
Chitobiose transport via diffusion (extracellular to periplasm) | N,N'-diacetylchitobiose [extracellular space] <-> N,N'-diacetylchitobiose [periplasm] | several | - | - | -
Citrate transport via diffusion (extracellular to periplasm) | Citrate [extracellular space] <-> Citrate [periplasm] | several | - | - | -
Cellobiose transport transport via diffusion extracellular to periplasm | Cellobiose [extracellular space] <-> Cellobiose [periplasm] | several | - | - | -
Chloride (Cl-1) transport via diffusion (extracellular to periplasm) | Chloride [extracellular space] <-> Chloride [periplasm] | several | - | - | -
CMP transport via diffusion (extracellular to periplasm) | CMP [extracellular space] <-> CMP [periplasm] | several | - | - | -
Chloramphenicol transport via diffusion (extracellular to periplasm) | Chloramphenicol [extracellular space] <-> Chloramphenicol [periplasm] | several | - | - | -
CO2 transport via diffusion (extracellular to periplasm) | CO2 [extracellular space] <-> CO2 [periplasm] | several | - | none (spontaneous) | -
L-carnitine transport via diffusion (extracellular to periplasm) | L-Carnitine [extracellular space] <-> L-Carnitine [periplasm] | several | - | - | -
D-serine transport via diffusion (extracellular to periplasm) | D-Serine [extracellular space] <-> D-Serine [periplasm] | several | - | - | -
Ethanolamine transport via diffusion (extracellular) | Ethanolamine [extracellular space] <-> Ethanolamine [periplasm] | several | - | - | -
Iron (II) transport via diffusion (extracellular to periplasm) | Fe2+ [extracellular space] <-> Fe2+ [periplasm] | several | - | - | -
Iron (III) transport via diffusion (extracellular to periplasm) | Iron (Fe3+) [extracellular space] <-> Iron (Fe3+) [periplasm] | several | - | - | -
D-glucose 1-phosphate transport via diffusion | D-Glucose 1-phosphate [extracellular space] <-> D-Glucose 1-phosphate [periplasm] | several | - | - | -
Glycero-3-phosphocholine transport via diffusion (extracellular to periplasm) | Sn-Glycero-3-phosphocholine [extracellular space] <-> Sn-Glycero-3-phosphocholine [periplasm] | several | - | - | -
Glycero-3-phosphoethanolamine transport via diffusion (extracellular to periplasm) | Sn-Glycero-3-phosphoethanolamine [extracellular space] <-> Sn-Glycero-3-phosphoethanolamine [periplasm] | several | - | - | -
Glycero-3-phospho-1-inositol transport via diffusion (extracellular to periplasm) | Sn-Glycero-3-phospho-1-inositol [extracellular space] <-> Sn-Glycero-3-phospho-1-inositol [periplasm] | several | - | - | -
D-galactose transport via diffusion (extracellular to periplasm) | D-Galactose [extracellular space] <-> D-Galactose [periplasm] | several | - | - | -
L-glutamine transport via diffusion (extracellular to periplasm) | L-Glutamine [extracellular space] <-> L-Glutamine [periplasm] | several | - | - | -
Glycine betaine transport via diffusion (extracellular to periplasm) | Glycine betaine [extracellular space] <-> Glycine betaine [periplasm] | several | - | - | -
Glycerol-2-phosphate transport via diffusion (extracellular to periplasm) | Glycerol 2-phosphate [extracellular space] <-> Glycerol 2-phosphate [periplasm] | several | - | - | -
GMP transport via diffusion (extracellular to periplasm) | GMP [extracellular space] <-> GMP [periplasm] | several | - | - | -
Guanosine transport via diffusion (extracellular to periplasm) | Guanosine [extracellular space] <-> Guanosine [periplasm] | several | - | - | -
H2O transport via diffusion (extracellular to periplasm) | H2O [extracellular space] <-> H2O [periplasm] | several | - | none (spontaneous) | -
L-histidine transport via diffusion (extracellular to periplasm) | L-Histidine [extracellular space] <-> L-Histidine [periplasm] | several | - | - | -
Hexanoate transport via diffusion (extracellular to periplasm) | Hexanoate (n-C6:0) [extracellular space] <-> Hexanoate (n-C6:0) [periplasm] | several | - | - | -
L-isoleucine transport via diffusion (extracellular to periplasm) | L-Isoleucine [extracellular space] <-> L-Isoleucine [periplasm] | several | - | - | -
L-alanyl-L-glutamate transport via diffusion (extracellular to periplasm) | L-alanine-L-glutamate [extracellular space] <-> L-alanine-L-glutamate [periplasm] | several | - | - | -
L-lysine transport via diffusion (extracellular to periplasm) | L-Lysine [extracellular space] <-> L-Lysine [periplasm] | several | - | - | -
D-mannose transport via diffusion (extracellular to periplasm) | D-Mannose [extracellular space] <-> D-Mannose [periplasm] | several | - | - | -
Methanol transport via diffusion (extracellular to periplasm) | Methanol [extracellular space] <-> Methanol [periplasm] | several | - | none (spontaneous) | -
D-methionine transport via diffusion (extracellular to periplasm) | D-Methionine [extracellular space] <-> D-Methionine [periplasm] | several | - | - | -
L-methionine transport via diffusion (extracellular to periplasm) | L-Methionine [extracellular space] <-> L-Methionine [periplasm] | several | - | - | -
Magnesium (Mg+2) transport via diffusion (extracellular to periplasm) | Magnesium [extracellular space] <-> Magnesium [periplasm] | several | - | - | -
S-methyl-L-methionine transport via diffusion (extracellular to periplasm) | S-Methyl-L-methionine [extracellular space] <-> S-Methyl-L-methionine [periplasm] | several | - | - | -
Ammonia transport via diffusion (extracellular to periplasm) | Ammonium [extracellular space] <-> Ammonium [periplasm] | several | - | none (spontaneous) | -
Nickel transport via diffusion (extracellular to periplasm) | Nickel [extracellular space] <-> Nickel [periplasm] | several | - | - | -
Nitrite transport via diffusion (extracellular to periplasm) | Nitrite [extracellular space] <-> Nitrite [periplasm] | several | - | - | -
Nitrate transport via diffusion (extracellular to periplasm) | Nitrate [extracellular space] <-> Nitrate [periplasm] | several | - | - | -
Oxygen transport via diffusion (extracellular to periplasm) | O2 [extracellular space] <-> O2 [periplasm] | several | - | none (spontaneous) | -
Ornithine transport via diffusion (extracellular to periplasm) | Ornithine [extracellular space] <-> Ornithine [periplasm] | several | - | - | -
Phenethylacetaldehyde transport via diffusion (extracellular to periplasm) | Phenylacetaldehyde [extracellular space] <-> Phenylacetaldehyde [periplasm] | several | - | - | -
Phenethylamine transport via diffusion (extracellular to periplasm) | Phenethylamine [extracellular space] <-> Phenethylamine [periplasm] | several | - | - | -
Propionate transport via diffusion | Propionate (n-C3:0) [extracellular space] <-> Propionate (n-C3:0) [periplasm] | several | - | - | -
Phosphonate transport via diffusion (extracellular to periplasm) | Phosphonate [extracellular space] <-> Phosphonate [periplasm] | several | - | - | -
L-proline transport via diffusion (extracellular to periplasm) | L-Proline [extracellular space] <-> L-Proline [periplasm] | several | - | - | -
Phospho-L-serine transport via diffusion (extracellular to periplasm) | O-Phospho-L-serine [extracellular space] <-> O-Phospho-L-serine [periplasm] | several | - | - | -
Putrescine transport via diffusion (extracellular to periplasm) | Putrescine [extracellular space] <-> Putrescine [periplasm] | several | - | - | -
Ribose 5-phosphate transport via diffusion (extracellular to periplasm) | Alpha-D-Ribose 5-phosphate [extracellular space] <-> Alpha-D-Ribose 5-phosphate [periplasm] | several | - | - | -
Raffinose transport transport via diffusion extracellular to periplasm | Raffinose [extracellular space] <-> Raffinose [periplasm] | several | - | - | -
Selenate transport via diffusion (extracellular to periplasm) | Selenate [extracellular space] <-> Selenate [periplasm] | several | - | - | -
Shikimate transport via diffusion (extracellular to periplasm) | Shikimate [extracellular space] <-> Shikimate [periplasm] | several | - | - | -
Selenite transport via diffusion (extracellular to periplasm) | Selenite [extracellular space] <-> Selenite [periplasm] | several | - | - | -
Sulfite transport via diffusion (extracellular to periplasm) | Sulfite [extracellular space] <-> Sulfite [periplasm] | several | - | - | -
Sulfate transport via diffusion (extracellular to periplasm) | Sulfate [extracellular space] <-> Sulfate [periplasm] | several | - | - | -
Sucrose transport transport via diffusion (extracellular to periplasm) | Sucrose [extracellular space] <-> Sucrose [periplasm] | several | - | - | -
Sucrose transport via permease | Sucrose [periplasm] -> Sucrose [cytosol] | several | - | k141_3_13 | -
Tetrathionate transport via diffusion extracellular to periplasm | Tetrathionate [extracellular space] <-> Tetrathionate [periplasm] | several | - | - | -
Phospho-L-threonine transport via diffusion (extracellular to periplasm) | L-Threonine O-3-phosphate [extracellular space] <-> L-Threonine O-3-phosphate [periplasm] | several | - | - | -
Trehalose transport via diffusion (extracellular to periplasm) | Trehalose [extracellular space] <-> Trehalose [periplasm] | several | - | - | -
UMP transport via diffusion (extracellular to periplasm) | UMP [extracellular space] <-> UMP [periplasm] | several | - | - | -
Uric acid transport | Urate [extracellular space] <-> Urate [periplasm] | several | - | - | -
Uracil transport via diffusion (extracellular to periplasm) | Uracil [extracellular space] <-> Uracil [periplasm] | several | - | - | -
L-valine transport via diffusion (extracellular to periplasm) | L-Valine [extracellular space] <-> L-Valine [periplasm] | several | - | - | -
Xanthine transport via diffusion (extracellular to periplasm) | Xanthine [extracellular space] <-> Xanthine [periplasm] | several | - | - | -
D-xylose transport via diffusion (extracellular to periplasm) | D-Xylose [extracellular space] <-> D-Xylose [periplasm] | several | - | - | -

Subsystem: Transport, Outer Membrane Porin